One subsystem of BiGGr 42897_100, a genome-scale metabolic model of Shigella flexneri 2a (genome 42897.100): 268 reactions and 9 genes (part 2 of 2).
The model file names no subsystems; reactions are grouped by the subsystem or pathway that their identifiers have in BiGG, VMH, KEGG or MetaCyc, so a group may be only a fragment of its pathway.

reaction | equation | compartment | EC | gene rule | PMID
N-Acetyl-D-glucosamine transport via diffusion (extracellular to periplasm) | N-acetyl-D-glucosamine [extracellular space] <=> N-acetyl-D-glucosamine [periplasm] | several | - | FHLAOEJC_04033 or FHLAOEJC_03306 or FHLAOEJC_02213 or FHLAOEJC_01663 | -
L-methionine transport via diffusion (extracellular to periplasm) | L-methionine [extracellular space] <=> L-methionine [periplasm] | several | - | FHLAOEJC_04033 or FHLAOEJC_03306 or FHLAOEJC_02213 or FHLAOEJC_01663 | -
mannitol transport via diffusion (extracellular to periplasm) | D-mannitol [extracellular space] <=> D-mannitol [periplasm] | several | - | FHLAOEJC_02213 or FHLAOEJC_01663 or FHLAOEJC_04033 or FHLAOEJC_03306 | -
glucose 6-phosphate transport via diffusion (extracellular to periplasm) | D-glucopyranose 6-phosphate(2-) [extracellular space] <=> D-glucopyranose 6-phosphate(2-) [periplasm] | several | - | FHLAOEJC_04033 or FHLAOEJC_03306 or FHLAOEJC_02213 or FHLAOEJC_01663 | -
sodium transport via diffusion (extracellular to periplasm) | sodium(1+) [extracellular space] <=> sodium(1+) [periplasm] | several | - | FHLAOEJC_04033 or FHLAOEJC_03306 or FHLAOEJC_02213 or FHLAOEJC_01663 | -
molybdate transport via diffusion (extracellular to periplasm) | molybdate [extracellular space] <=> molybdate [periplasm] | several | - | FHLAOEJC_04033 or FHLAOEJC_03306 or FHLAOEJC_02213 or FHLAOEJC_01663 | -
nickel transport via diffusion (extracellular to periplasm) | nickel(2+) [extracellular space] <=> nickel(2+) [periplasm] | several | - | FHLAOEJC_04033 or FHLAOEJC_03306 or FHLAOEJC_02213 or FHLAOEJC_01663 | -
Nicotinic acid transport via diffusion (extracellular to periplasm) | nicotinate [extracellular space] <=> nicotinate [periplasm] | several | - | FHLAOEJC_04033 or FHLAOEJC_03306 or FHLAOEJC_02213 or FHLAOEJC_01663 | -
ammonia transport via diffusion (extracellular to periplasm) | ammonium [extracellular space] <=> ammonium [periplasm] | several | - | FHLAOEJC_02213 or FHLAOEJC_01663 or FHLAOEJC_04033 or FHLAOEJC_03306 | -
hydrogen peroxide transport via diffusion (external) | hydrogen peroxide [extracellular space] <=> hydrogen peroxide [periplasm] | several | - | FHLAOEJC_04033 or FHLAOEJC_03306 or FHLAOEJC_02213 or FHLAOEJC_01663 | -
adenine transport via diffusion (extracellular to periplasm) | adenine [extracellular space] <=> adenine [periplasm] | several | - | FHLAOEJC_04033 or FHLAOEJC_03306 or FHLAOEJC_02213 or FHLAOEJC_01663 | -
arsenite transport via diffusion (extracellular to periplasm) | arsenite(3-) [extracellular space] <=> arsenite(3-) [periplasm] | several | - | FHLAOEJC_04033 or FHLAOEJC_03306 or FHLAOEJC_02213 or FHLAOEJC_01663 | -
agmatine transport via diffusion (extracellular to periplasm) | agmatinium(2+) [extracellular space] <=> agmatinium(2+) [periplasm] | several | - | FHLAOEJC_04033 or FHLAOEJC_03306 or FHLAOEJC_02213 or FHLAOEJC_01663 | -
L-alanine transport via diffusion (extracellular to periplasm) | L-alanine [extracellular space] <=> L-alanine [periplasm] | several | - | FHLAOEJC_04033 or FHLAOEJC_02213 or FHLAOEJC_01663 or FHLAOEJC_03306 | -
beta-alanine transport via diffusion (extracellular to periplasm) | beta-alanine [extracellular space] <=> beta-alanine [periplasm] | several | - | FHLAOEJC_04033 or FHLAOEJC_03306 or FHLAOEJC_02213 or FHLAOEJC_01663 | -
D-Alanine transport via diffusion (extracellular to periplasm) | D-alanine [extracellular space] <=> D-alanine [periplasm] | several | - | FHLAOEJC_04033 or FHLAOEJC_03306 or FHLAOEJC_02213 or FHLAOEJC_01663 | -
2-O-alpha-mannosyl-D-glycerate transport via diffusion (extracellular to periplasm) | 2-(alpha-D-mannosyl)-D-glycerate [extracellular space] <=> 2-(alpha-D-mannosyl)-D-glycerate [periplasm] | several | - | FHLAOEJC_04033 or FHLAOEJC_03306 or FHLAOEJC_02213 or FHLAOEJC_01663 | -
AMP transport via diffusion (extracellular to periplasm) | adenosine 5'-monophosphate(2-) [extracellular space] <=> adenosine 5'-monophosphate(2-) [periplasm] | several | - | FHLAOEJC_01663 or FHLAOEJC_04033 or FHLAOEJC_03306 or FHLAOEJC_02213 | -
D-fructuronate transport via diffusion (extracellular) | D-fructofuranuronate [extracellular space] <=> D-fructofuranuronate [periplasm] | several | - | FHLAOEJC_04033 or FHLAOEJC_03306 or FHLAOEJC_02213 or FHLAOEJC_01663 | -
L-arabinose transport via diffusion (extracellular to periplasm) | aldehydo-L-arabinose [extracellular space] <=> aldehydo-L-arabinose [periplasm] | several | - | FHLAOEJC_04033 or FHLAOEJC_03306 or FHLAOEJC_02213 or FHLAOEJC_01663 | -
L-arginine transport via diffusion (extracellular to periplasm) | L-argininium(1+) [extracellular space] <=> L-argininium(1+) [periplasm] | several | - | FHLAOEJC_04033 or FHLAOEJC_03306 or FHLAOEJC_02213 or FHLAOEJC_01663 | -
L-ascorbate transport via diffusion (extracellular to periplasm) | L-ascorbic acid [extracellular space] <=> L-ascorbic acid [periplasm] | several | - | FHLAOEJC_04033 or FHLAOEJC_03306 or FHLAOEJC_02213 or FHLAOEJC_01663 | -
D-glycerate transport via diffusion (extracellular to periplasm) | D-glycerate [extracellular space] <=> D-glycerate [periplasm] | several | - | FHLAOEJC_04033 or FHLAOEJC_03306 or FHLAOEJC_02213 or FHLAOEJC_01663 | -
Butyrate transport via diffusion (extracellular to periplasm) | butyrate [extracellular space] <=> butyrate [periplasm] | several | - | FHLAOEJC_04033 or FHLAOEJC_03306 or FHLAOEJC_02213 or FHLAOEJC_01663 | -
choline transport via diffusion (extracellular to periplasm) | choline [extracellular space] <=> choline [periplasm] | several | - | FHLAOEJC_04033 or FHLAOEJC_03306 or FHLAOEJC_02213 or FHLAOEJC_01663 | -
S-methyl-L-methionine transport via diffusion (extracellular to periplasm) | S-methyl-L-methionine [extracellular space] <=> S-methyl-L-methionine [periplasm] | several | - | FHLAOEJC_04033 or FHLAOEJC_03306 or FHLAOEJC_02213 or FHLAOEJC_01663 | -
iron (III) transport via diffusion (extracellular to periplasm) | iron(3+) [extracellular space] <=> iron(3+) [periplasm] | several | - | FHLAOEJC_04033 or FHLAOEJC_03306 or FHLAOEJC_02213 or FHLAOEJC_01663 | -
magnesium (Mg+2) transport via diffusion (extracellular to periplasm) | magnesium(2+) [extracellular space] <=> magnesium(2+) [periplasm] | several | - | FHLAOEJC_04033 or FHLAOEJC_03306 or FHLAOEJC_02213 or FHLAOEJC_01663 | -
zinc (Zn+2) transport via diffusion (extracellular to periplasm) | zinc(2+) [extracellular space] <=> zinc(2+) [periplasm] | several | - | FHLAOEJC_04033 or FHLAOEJC_03306 or FHLAOEJC_02213 or FHLAOEJC_01663 | -
cadmium (Cd+2) transport via diffusion (extracellular to periplasm) | cadmium(2+) [extracellular space] <=> cadmium(2+) [periplasm] | several | - | FHLAOEJC_04033 or FHLAOEJC_03306 or FHLAOEJC_02213 or FHLAOEJC_01663 | -
CO2 transport via diffusion (extracellular to periplasm) | CO2 [extracellular space] <=> CO2 [periplasm] | several | - | FHLAOEJC_04033 or FHLAOEJC_03306 or FHLAOEJC_02213 or FHLAOEJC_01663 | -
L-carnitine transport via diffusion (extracellular to periplasm) | (R)-carnitine [extracellular space] <=> (R)-carnitine [periplasm] | several | - | FHLAOEJC_04033 or FHLAOEJC_03306 or FHLAOEJC_02213 or FHLAOEJC_01663 | -
cobalt (Co+2) transport via diffusion (extracellular to periplasm) | cobalt(2+) [extracellular space] <=> cobalt(2+) [periplasm] | several | - | FHLAOEJC_04033 or FHLAOEJC_03306 or FHLAOEJC_02213 or FHLAOEJC_01663 | -
deoxyinosine transport via diffusion (extracellular to periplasm) | 2'-deoxyinosine [extracellular space] <=> 2'-deoxyinosine [periplasm] | several | - | FHLAOEJC_04033 or FHLAOEJC_03306 or FHLAOEJC_02213 or FHLAOEJC_01663 | -
dIMP transport via diffusion (extracellular to periplasm) | 2'-deoxyinosine 5'-phosphate(2-) [extracellular space] <=> 2'-deoxyinosine 5'-phosphate(2-) [periplasm] | several | - | FHLAOEJC_04033 or FHLAOEJC_03306 or FHLAOEJC_02213 or FHLAOEJC_01663 | -
Dimethyl sulfide transport via diffusion (extracellular to periplasm) | dimethyl sulfide [extracellular space] <=> dimethyl sulfide [periplasm] | several | - | FHLAOEJC_04033 or FHLAOEJC_03306 or FHLAOEJC_02213 or FHLAOEJC_01663 | -
cytosine transport via diffusion (extracellular to periplasm) | cytosine [extracellular space] <=> cytosine [periplasm] | several | - | FHLAOEJC_04033 or FHLAOEJC_03306 or FHLAOEJC_02213 or FHLAOEJC_01663 | -
Cyanate transport via diffusion (extracellular to periplasm) | cyanate [extracellular space] <=> cyanate [periplasm] | several | - | FHLAOEJC_01663 or FHLAOEJC_04033 or FHLAOEJC_03306 or FHLAOEJC_02213 | -
mercury (Hg+2) transport via diffusion (extracellular to periplasm) | mercury(2+) [extracellular space] <=> mercury(2+) [periplasm] | several | - | FHLAOEJC_04033 or FHLAOEJC_03306 or FHLAOEJC_02213 or FHLAOEJC_01663 | -
xanthosine transport via diffusion (extracellular to periplasm) | xanthosine [extracellular space] <=> xanthosine [periplasm] | several | - | FHLAOEJC_04033 or FHLAOEJC_03306 or FHLAOEJC_02213 or FHLAOEJC_01663 | -
L-cysteine transport via diffusion (extracellular to periplasm) | L-cysteine zwitterion [extracellular space] <=> L-cysteine zwitterion [periplasm] | several | - | FHLAOEJC_04033 or FHLAOEJC_03306 or FHLAOEJC_02213 or FHLAOEJC_01663 | -
cytidine transport via diffusion (extracellular to periplasm) | cytidine [extracellular space] <=> cytidine [periplasm] | several | - | FHLAOEJC_04033 or FHLAOEJC_03306 or FHLAOEJC_02213 or FHLAOEJC_01663 | -
Dihydroxyacetone transport via diffusion (extracellular to periplasm) | dihydroxyacetone [extracellular space] <=> dihydroxyacetone [periplasm] | several | - | FHLAOEJC_04033 or FHLAOEJC_03306 or FHLAOEJC_02213 or FHLAOEJC_01663 | -
ethanol transport via diffusion (extracellular to periplasm) | ethanol [extracellular space] <=> ethanol [periplasm] | several | - | FHLAOEJC_04033 or FHLAOEJC_03306 or FHLAOEJC_02213 or FHLAOEJC_01663 | -
Decanoate transport via diffusion (extracellular to periplasm) | decanoate [extracellular space] <=> decanoate [periplasm] | several | - | FHLAOEJC_04033 or FHLAOEJC_03306 or FHLAOEJC_02213 or FHLAOEJC_01663 | -
acetoacetate transport via diffusion (extracellular to periplasm) | acetoacetate [extracellular space] <=> acetoacetate [periplasm] | several | - | FHLAOEJC_04033 or FHLAOEJC_03306 or FHLAOEJC_02213 or FHLAOEJC_01663 | -
deoxyguanosine transport via diffusion (extracellular to periplasm) | 2'-deoxyguanosine [extracellular space] <=> 2'-deoxyguanosine [periplasm] | several | - | FHLAOEJC_04033 or FHLAOEJC_03306 or FHLAOEJC_02213 or FHLAOEJC_01663 | -
h2s transport via diffusion (extracellular to periplasm) | hydrogen sulfide [extracellular space] <=> hydrogen sulfide [periplasm] | several | - | FHLAOEJC_02213 or FHLAOEJC_01663 or FHLAOEJC_04033 or FHLAOEJC_03306 | -
tyramine transport via diffusion (extracellular to periplasm) | tyraminium [extracellular space] <=> tyraminium [periplasm] | several | - | FHLAOEJC_04033 or FHLAOEJC_03306 or FHLAOEJC_02213 or FHLAOEJC_01663 | -
CMP transport via diffusion (extracellular to periplasm) | cytidine 5'-monophosphate(2-) [extracellular space] <=> cytidine 5'-monophosphate(2-) [periplasm] | several | - | FHLAOEJC_04033 or FHLAOEJC_03306 or FHLAOEJC_02213 or FHLAOEJC_01663 | -
dUMP transport via diffusion (extracellular to periplasm) | dUMP(2-) [extracellular space] <=> dUMP(2-) [periplasm] | several | - | FHLAOEJC_04033 or FHLAOEJC_03306 or FHLAOEJC_02213 or FHLAOEJC_01663 | -
XMP transport via diffusion (extracellular to periplasm) | 5'-xanthylate(2-) [extracellular space] <=> 5'-xanthylate(2-) [periplasm] | several | - | FHLAOEJC_04033 or FHLAOEJC_03306 or FHLAOEJC_02213 or FHLAOEJC_01663 | -
formaldehyde transport via diffusion (extracellular to periplasm) | formaldehyde [extracellular space] <=> formaldehyde [periplasm] | several | - | FHLAOEJC_04033 or FHLAOEJC_03306 or FHLAOEJC_02213 or FHLAOEJC_01663 | -
copper (Cu+2) transport via diffusion (extracellular to periplasm) | copper(2+) [extracellular space] <=> copper(2+) [periplasm] | several | - | FHLAOEJC_02213 or FHLAOEJC_01663 or FHLAOEJC_04033 or FHLAOEJC_03306 | -
chloride (Cl-1) transport via diffusion (extracellular to periplasm) | chloride [extracellular space] <=> chloride [periplasm] | several | - | FHLAOEJC_04033 or FHLAOEJC_03306 or FHLAOEJC_02213 or FHLAOEJC_01663 | -
D-cysteine transport via diffusion (extracellular to periplasm) | D-cysteine zwitterion [extracellular space] <=> D-cysteine zwitterion [periplasm] | several | - | FHLAOEJC_04033 or FHLAOEJC_03306 or FHLAOEJC_02213 or FHLAOEJC_01663 | -
GMP transport via diffusion (extracellular to periplasm) | guanosine 5'-monophosphate(2-) [extracellular space] <=> guanosine 5'-monophosphate(2-) [periplasm] | several | - | FHLAOEJC_01663 or FHLAOEJC_04033 or FHLAOEJC_03306 or FHLAOEJC_02213 | -
IMP transport via diffusion (extracellular to periplasm) | IMP(2-) [extracellular space] <=> IMP(2-) [periplasm] | several | - | FHLAOEJC_04033 or FHLAOEJC_03306 or FHLAOEJC_02213 or FHLAOEJC_01663 | -
glycero-3-phospho-1-inositol transport via diffusion (extracellular to periplasm) | 1-(sn-glycero-3-O-phosphonato)-1D-myo-inositol [extracellular space] <=> 1-(sn-glycero-3-O-phosphonato)-1D-myo-inositol [periplasm] | several | - | FHLAOEJC_04033 or FHLAOEJC_03306 or FHLAOEJC_02213 or FHLAOEJC_01663 | -
glycerophoglycerol transport via diffusion (extracellular to periplasm) | sn-glycero-3-phosphoglycerol(1-) [extracellular space] <=> sn-glycero-3-phosphoglycerol(1-) [periplasm] | several | - | FHLAOEJC_04033 or FHLAOEJC_03306 or FHLAOEJC_02213 or FHLAOEJC_01663 | -
glycero-3-phosphoethanolamine transport via diffusion (extracellular to periplasm) | glycerophosphatidylethanolamine [extracellular space] <=> glycerophosphatidylethanolamine [periplasm] | several | - | FHLAOEJC_03306 or FHLAOEJC_02213 or FHLAOEJC_01663 or FHLAOEJC_04033 | -
glycero-3-phosphocholine transport via diffusion (extracellular to periplasm) | choline alfoscerate [extracellular space] <=> choline alfoscerate [periplasm] | several | - | FHLAOEJC_04033 or FHLAOEJC_03306 or FHLAOEJC_02213 or FHLAOEJC_01663 | -
UMP transport via diffusion (extracellular to periplasm) | uridine 5'-monophosphate(2-) [extracellular space] <=> uridine 5'-monophosphate(2-) [periplasm] | several | - | FHLAOEJC_03306 or FHLAOEJC_02213 or FHLAOEJC_01663 or FHLAOEJC_04033 | -
D-glucose 1-phosphate transport via diffusion | D-glucopyranose 1-phosphate(2-) [extracellular space] <=> D-glucopyranose 1-phosphate(2-) [periplasm] | several | - | FHLAOEJC_04033 or FHLAOEJC_03306 or FHLAOEJC_02213 or FHLAOEJC_01663 | -
shikimate transport via diffusion (extracellular to periplasm) | shikimate [extracellular space] <=> shikimate [periplasm] | several | - | FHLAOEJC_04033 or FHLAOEJC_03306 or FHLAOEJC_02213 or FHLAOEJC_01663 | -
Manganese (Mn+2) transport via diffusion (extracellular to periplasm) | manganese(2+) [extracellular space] <=> manganese(2+) [periplasm] | several | - | FHLAOEJC_04033 or FHLAOEJC_03306 or FHLAOEJC_02213 or FHLAOEJC_01663 | -
D-galactose 1-phosphate transport via diffusion (extracellular to periplasm) | alpha-D-galactose 1-phosphate(2-) [extracellular space] <=> alpha-D-galactose 1-phosphate(2-) [periplasm] | several | - | FHLAOEJC_04033 or FHLAOEJC_03306 or FHLAOEJC_02213 or FHLAOEJC_01663 | -
superoxide anion transport via diffusion (extracellular to periplasm) | superoxide [extracellular space] <=> superoxide [periplasm] | several | - | FHLAOEJC_02213 or FHLAOEJC_01663 or FHLAOEJC_04033 or FHLAOEJC_03306 | -
L-homoserine transport via diffusion (extracellular to periplasm) | L-homoserine [extracellular space] <=> L-homoserine [periplasm] | several | - | FHLAOEJC_04033 or FHLAOEJC_03306 or FHLAOEJC_02213 or FHLAOEJC_01663 | -
SO2 transport via diffusion (extracellular to periplasm) | sulfur dioxide [extracellular space] <=> sulfur dioxide [periplasm] | several | - | FHLAOEJC_04033 or FHLAOEJC_03306 or FHLAOEJC_02213 or FHLAOEJC_01663 | -
dAMP transport via diffusion (extracellular to periplasm) | 2'-deoxyadenosine 5'-monophosphate(2-) [extracellular space] <=> 2'-deoxyadenosine 5'-monophosphate(2-) [periplasm] | several | - | FHLAOEJC_04033 or FHLAOEJC_03306 or FHLAOEJC_02213 or FHLAOEJC_01663 | -
dCMP transport via diffusion (extracellular to periplasm) | 2'-deoxycytosine 5'-monophosphate(2-) [extracellular space] <=> 2'-deoxycytosine 5'-monophosphate(2-) [periplasm] | several | - | FHLAOEJC_04033 or FHLAOEJC_03306 or FHLAOEJC_02213 or FHLAOEJC_01663 | -
dGMP transport via diffusion (extracellular to periplasm) | 2'-deoxyguanosine 5'-monophosphate(2-) [extracellular space] <=> 2'-deoxyguanosine 5'-monophosphate(2-) [periplasm] | several | - | FHLAOEJC_04033 or FHLAOEJC_03306 or FHLAOEJC_02213 or FHLAOEJC_01663 | -
dTMP transport via diffusion (extracellular to periplasm) | dTMP(2-) [extracellular space] <=> dTMP(2-) [periplasm] | several | - | FHLAOEJC_04033 or FHLAOEJC_03306 or FHLAOEJC_02213 or FHLAOEJC_01663 | -
O-Acetyl-L-serine transport via diffusion (extracellular to periplasm) | O-acetyl-L-serine [extracellular space] <=> O-acetyl-L-serine [periplasm] | several | - | FHLAOEJC_02213 or FHLAOEJC_01663 or FHLAOEJC_04033 or FHLAOEJC_03306 | -
D-alanyl-D-alanine (DalaDala) transport via diffusion (extracellular to periplasm) | D-alanyl-D-alanine zwitterion [extracellular space] <=> D-alanyl-D-alanine zwitterion [periplasm] | several | - | FHLAOEJC_04033 or FHLAOEJC_03306 or FHLAOEJC_02213 or FHLAOEJC_01663 | -
Malate transport via diffusion (extracellular to periplasm) | (S)-malate(2-) [extracellular space] <=> (S)-malate(2-) [periplasm] | several | - | FHLAOEJC_04033 or FHLAOEJC_03306 or FHLAOEJC_02213 or FHLAOEJC_01663 | -
nitrate transport via diffusion (extracellular to periplasm) | nitrate [extracellular space] <=> nitrate [periplasm] | several | - | FHLAOEJC_02213 or FHLAOEJC_04033 or FHLAOEJC_03306 or FHLAOEJC_01663 | -
ribose transport via diffusion (extracellular to periplasm) | D-ribofuranose [extracellular space] <=> D-ribofuranose [periplasm] | several | - | FHLAOEJC_04033 or FHLAOEJC_03306 or FHLAOEJC_02213 or FHLAOEJC_01663 | -
Thiamine transport via diffusion (extracellular to periplasm) | thiamine(1+) [extracellular space] <=> thiamine(1+) [periplasm] | several | - | FHLAOEJC_04033 or FHLAOEJC_03306 or FHLAOEJC_02213 or FHLAOEJC_01663 | -
L-xylulose transport via diffusion (extracellular to periplasm) | L-xylulose [extracellular space] <=> L-xylulose [periplasm] | several | - | FHLAOEJC_04033 or FHLAOEJC_03306 or FHLAOEJC_02213 or FHLAOEJC_01663 | -
Allose transport via diffusion (extracellular to periplasm) | aldehydo-D-allose [extracellular space] <=> aldehydo-D-allose [periplasm] | several | - | FHLAOEJC_03306 or FHLAOEJC_04033 or FHLAOEJC_02213 or FHLAOEJC_01663 | -
dihydroxyphenylacetaldehyde transport via diffusion (extracellular to periplasm) | 3,4-dihydroxyphenylacetaldehyde [extracellular space] <=> 3,4-dihydroxyphenylacetaldehyde [periplasm] | several | - | FHLAOEJC_04033 or FHLAOEJC_03306 or FHLAOEJC_02213 or FHLAOEJC_01663 | -
L-proline transport via diffusion (extracellular to periplasm) | L-proline [extracellular space] <=> L-proline [periplasm] | several | - | FHLAOEJC_02213 or FHLAOEJC_01663 or FHLAOEJC_04033 or FHLAOEJC_03306 | -
guanosine transport via diffusion (extracellular to periplasm) | guanosine [extracellular space] <=> guanosine [periplasm] | several | - | FHLAOEJC_04033 or FHLAOEJC_03306 or FHLAOEJC_02213 or FHLAOEJC_01663 | -
D-sorbitol transport via diffusion (extracellular to periplasm) | D-glucitol [extracellular space] <=> D-glucitol [periplasm] | several | - | FHLAOEJC_04033 or FHLAOEJC_03306 or FHLAOEJC_02213 or FHLAOEJC_01663 | -
formate transport via diffusion (extracellular to periplasm) | formate [extracellular space] <=> formate [periplasm] | several | - | FHLAOEJC_04033 or FHLAOEJC_03306 or FHLAOEJC_02213 or FHLAOEJC_01663 | -
alpha-ketoglutarate transport via diffusion (extracellular to periplasm) | 2-oxoglutarate(2-) [extracellular space] <=> 2-oxoglutarate(2-) [periplasm] | several | - | FHLAOEJC_04033 or FHLAOEJC_03306 or FHLAOEJC_02213 or FHLAOEJC_01663 | -
allantoin transport via diffusion (extracellular to periplasm) | 1-(5-hydroxy-2-oxo-2,3-dihydroimidazol-4-yl)urea [extracellular space] <=> 1-(5-hydroxy-2-oxo-2,3-dihydroimidazol-4-yl)urea [periplasm] | several | - | FHLAOEJC_04033 or FHLAOEJC_03306 or FHLAOEJC_02213 or FHLAOEJC_01663 | -
L-asparagine transport via diffusion (extracellular to periplasm) | L-asparagine [extracellular space] <=> L-asparagine [periplasm] | several | - | FHLAOEJC_04033 or FHLAOEJC_03306 or FHLAOEJC_02213 or FHLAOEJC_01663 | -
propanal transport via diffusion (extracellular to periplasm) | propanal [extracellular space] <=> propanal [periplasm] | several | - | FHLAOEJC_04033 or FHLAOEJC_03306 or FHLAOEJC_02213 or FHLAOEJC_01663 | -
calcium (Ca+2) transport via diffusion (extracellular to periplasm) | calcium(2+) [extracellular space] <=> calcium(2+) [periplasm] | several | 3.6.3.8 | FHLAOEJC_04033 or FHLAOEJC_03306 or FHLAOEJC_02213 or FHLAOEJC_01663 | -
copper (Cu+1) transport via diffusion (extracellular to periplasm) | copper(1+) [extracellular space] <=> copper(1+) [periplasm] | several | - | FHLAOEJC_04033 or FHLAOEJC_03306 or FHLAOEJC_02213 or FHLAOEJC_01663 | -
(R)-Propane-1,2-diol transport via diffusion (extracellular to periplasm) | (R)-propane-1,2-diol [extracellular space] <=> (R)-propane-1,2-diol [periplasm] | several | - | FHLAOEJC_04033 or FHLAOEJC_03306 or FHLAOEJC_02213 or FHLAOEJC_01663 | -
L-Prolinylglycine transport via diffusion (extracellular to periplasm) | L-prolinylglycine zwitterion [extracellular space] <=> L-prolinylglycine zwitterion [periplasm] | several | - | FHLAOEJC_04033 or FHLAOEJC_03306 or FHLAOEJC_02213 or FHLAOEJC_01663 | -
fructose 6-phosphate transport via diffusion (extracellular to periplasm) | beta-D-fructofuranose 6-phosphate(2-) [extracellular space] <=> beta-D-fructofuranose 6-phosphate(2-) [periplasm] | several | - | FHLAOEJC_04033 or FHLAOEJC_03306 or FHLAOEJC_02213 or FHLAOEJC_01663 | -
D-glucosamine 6-phosphate transport via diffusion (extracellular to periplasm) | alpha-D-glucosamine 6-phosphate(1-) [extracellular space] <=> alpha-D-glucosamine 6-phosphate(1-) [periplasm] | several | - | FHLAOEJC_04033 or FHLAOEJC_03306 or FHLAOEJC_02213 or FHLAOEJC_01663 | -
L-Cysteinylglycine transport via diffusion (extracellular to periplasm) | L-cysteinylglycine zwitterion [extracellular space] <=> L-cysteinylglycine zwitterion [periplasm] | several | - | FHLAOEJC_04033 or FHLAOEJC_03306 or FHLAOEJC_02213 or FHLAOEJC_01663 | -
glutathione (ox) transport via diffusion (extracellular to periplasm) | glutathione disulfide(2-) [extracellular space] <=> glutathione disulfide(2-) [periplasm] | several | - | FHLAOEJC_04033 or FHLAOEJC_03306 or FHLAOEJC_02213 or FHLAOEJC_01663 | -
glutathione transport via diffusion (extracellular to periplasm) | glutathionate(1-) [extracellular space] <=> glutathionate(1-) [periplasm] | several | - | FHLAOEJC_04033 or FHLAOEJC_03306 or FHLAOEJC_02213 or FHLAOEJC_01663 | -
L-galactonate transport via diffusion (extracellular to periplasm) | L-galactonate [extracellular space] <=> L-galactonate [periplasm] | several | - | FHLAOEJC_01663 or FHLAOEJC_02213 or FHLAOEJC_03306 or FHLAOEJC_04033 | -
D-Malate transport via diffusion (extracellular to periplasm) | (R)-malate(2-) [extracellular space] <=> (R)-malate(2-) [periplasm] | several | - | FHLAOEJC_02213 or FHLAOEJC_01663 or FHLAOEJC_04033 or FHLAOEJC_03306 | -
Orotate transport via diffusion (extracellular to periplasm) | orotate [extracellular space] <=> orotate [periplasm] | several | - | FHLAOEJC_02213 or FHLAOEJC_03306 or FHLAOEJC_01663 or FHLAOEJC_04033 | -
5-Dehydro-D-gluconate transport via diffusion (extracellular to periplasm) | 5-dehydro-D-gluconate [extracellular space] <=> 5-dehydro-D-gluconate [periplasm] | several | - | FHLAOEJC_02213 or FHLAOEJC_04033 or FHLAOEJC_03306 or FHLAOEJC_01663 | -
tungstate transport via diffusion (extracellular to periplasm) | tungstate [extracellular space] <=> tungstate [periplasm] | several | - | FHLAOEJC_03306 or FHLAOEJC_01663 or FHLAOEJC_02213 or FHLAOEJC_04033 | -
5-Methylthio-D-ribose transport via proton diffusion (extracellular to periplasm) | S-methyl-5-thio-D-ribofuranose [extracellular space] <=> S-methyl-5-thio-D-ribofuranose [periplasm] | several | - | FHLAOEJC_02213 or FHLAOEJC_03306 or FHLAOEJC_01663 or FHLAOEJC_04033 | -
propionate transport via diffusion | propionate [extracellular space] <=> propionate [periplasm] | several | - | FHLAOEJC_04033 or FHLAOEJC_02213 or FHLAOEJC_03306 or FHLAOEJC_01663 | -
psicoselysine transporter via diffusion (extracellular) | psicosyllysine(1+) [extracellular space] <=> psicosyllysine(1+) [periplasm] | several | - | FHLAOEJC_03306 or FHLAOEJC_01663 or FHLAOEJC_02213 or FHLAOEJC_04033 | -
thymine transport via diffusion (extracellular to periplasm) | thymine [extracellular space] <=> thymine [periplasm] | several | - | FHLAOEJC_04033 or FHLAOEJC_02213 or FHLAOEJC_01663 or FHLAOEJC_03306 | -
L-alanyl-D-glutamate transport via diffusion (extracellular to periplasm) | L-alanyl-D-glutamate(1-) [extracellular space] <=> L-alanyl-D-glutamate(1-) [periplasm] | several | - | FHLAOEJC_01663 or FHLAOEJC_02213 or FHLAOEJC_04033 or FHLAOEJC_03306 | -
3-hydroxypropionate transport via diffusion (extracellular to periplasm) | 3-hydroxypropionate [extracellular space] <=> 3-hydroxypropionate [periplasm] | several | - | FHLAOEJC_02213 or FHLAOEJC_03306 or FHLAOEJC_01663 or FHLAOEJC_04033 | -
Minocycline transport via diffusion (extracellular to periplasm) | minocycline zwitterion [extracellular space] <=> minocycline zwitterion [periplasm] | several | - | FHLAOEJC_02213 or FHLAOEJC_04033 or FHLAOEJC_03306 or FHLAOEJC_01663 | -
Doxorubicin transport via diffusion (extracellular to periplasm) | doxorubicin [extracellular space] <=> doxorubicin [periplasm] | several | - | FHLAOEJC_03306 or FHLAOEJC_01663 or FHLAOEJC_02213 or FHLAOEJC_04033 | -
selenate transport via diffusion (extracellular to periplasm) | selenate [extracellular space] <=> selenate [periplasm] | several | - | FHLAOEJC_02213 or FHLAOEJC_03306 or FHLAOEJC_01663 or FHLAOEJC_04033 | -
Methanol transport via diffusion (extracellular to periplasm) | methanol [extracellular space] <=> methanol [periplasm] | several | - | FHLAOEJC_03306 or FHLAOEJC_02213 or FHLAOEJC_01663 or FHLAOEJC_04033 | -
Tetracycline transport via diffusion (extracellular to periplasm) | tetracycline zwitterion [extracellular space] <=> tetracycline zwitterion [periplasm] | several | - | FHLAOEJC_03306 or FHLAOEJC_04033 or FHLAOEJC_02213 or FHLAOEJC_01663 | -
Chloramphenicol transport via diffusion (extracellular to periplasm) | chloramphenicol [extracellular space] <=> chloramphenicol [periplasm] | several | - | FHLAOEJC_01663 or FHLAOEJC_03306 or FHLAOEJC_02213 or FHLAOEJC_04033 | -
L-alanyl-L-glutamate transport via diffusion (extracellular to periplasm) | L-alanyl-L-glutamate(1-) [extracellular space] <=> L-alanyl-L-glutamate(1-) [periplasm] | several | - | FHLAOEJC_02213 or FHLAOEJC_04033 or FHLAOEJC_03306 or FHLAOEJC_01663 | -
selenite transport via diffusion (extracellular to periplasm) | selenite(2-) [extracellular space] <=> selenite(2-) [periplasm] | several | - | FHLAOEJC_02213 or FHLAOEJC_03306 or FHLAOEJC_01663 or FHLAOEJC_04033 | -
D-tartrate transport via diffusion (extracellular to periplasm) | D-tartrate(2-) [extracellular space] <=> D-tartrate(2-) [periplasm] | several | - | FHLAOEJC_02213 or FHLAOEJC_01663 or FHLAOEJC_04033 or FHLAOEJC_03306 | -
Biotin transport via diffusion (extracellular to periplasm) | biotinate [extracellular space] <=> biotinate [periplasm] | several | - | FHLAOEJC_01663 or FHLAOEJC_02213 or FHLAOEJC_04033 or FHLAOEJC_03306 | -
arbutin transport via diffusion (extracellular to periplasm) | hydroquinone O-beta-D-glucopyranoside [extracellular space] => hydroquinone O-beta-D-glucopyranoside [periplasm] | several | - | FHLAOEJC_01663 or FHLAOEJC_03306 or FHLAOEJC_02213 or FHLAOEJC_04033 | -
pyridoxal transport via diffusion (extracellular) | pyridoxal [extracellular space] <=> pyridoxal [periplasm] | several | - | FHLAOEJC_01663 or FHLAOEJC_03306 or FHLAOEJC_02213 or FHLAOEJC_04033 | -
pyridoxine transport via diffusion (extracellular) | pyridoxine [extracellular space] <=> pyridoxine [periplasm] | several | - | FHLAOEJC_01663 or FHLAOEJC_03306 or FHLAOEJC_02213 or FHLAOEJC_04033 | -
D-xylonate transport via diffusion (extracellular) | D-xylonate [extracellular space] <=> D-xylonate [periplasm] | several | - | FHLAOEJC_02213 or FHLAOEJC_03306 or FHLAOEJC_01663 | -
pyridoxamine transport via diffusion (extracellular) | pyridoxaminium(1+) [extracellular space] <=> pyridoxaminium(1+) [periplasm] | several | - | FHLAOEJC_01663 or FHLAOEJC_03306 or FHLAOEJC_02213 or FHLAOEJC_04033 | -
Pseudouridine transport via diffusion (extracellular to periplasm) | pseudouridine [extracellular space] <=> pseudouridine [periplasm] | several | - | FHLAOEJC_03306 or FHLAOEJC_02213 or FHLAOEJC_01663 or FHLAOEJC_04033 | -
chitobiose transport via diffusion (extracellular to periplasm) | N,N'-diacetylchitobiose [extracellular space] <=> N,N'-diacetylchitobiose [periplasm] | several | - | FHLAOEJC_01663 or FHLAOEJC_03306 or FHLAOEJC_02213 or FHLAOEJC_04033 or FHLAOEJC_03712 | -
D-carnitine transport via diffusion (extracellular to periplasm) | (S)-carnitine [extracellular space] <=> (S)-carnitine [periplasm] | several | - | FHLAOEJC_02213 or FHLAOEJC_01663 or FHLAOEJC_04033 or FHLAOEJC_03306 | -
Cellobiose transport via diffusion (extracellular to periplasm) | cellobiose [extracellular space] <=> cellobiose [periplasm] | several | - | FHLAOEJC_04033 or FHLAOEJC_02213 or FHLAOEJC_03306 or FHLAOEJC_01663 | -
uric acid transport | 7H-purine-2,6,8-triol [extracellular space] <=> 7H-purine-2,6,8-triol [periplasm] | several | - | FHLAOEJC_01663 or FHLAOEJC_04033 or FHLAOEJC_03306 or FHLAOEJC_02213 | -
Fluoride transport via diffusion | fluoride [periplasm] <=> fluoride [extracellular space] | several | - | FHLAOEJC_04033 or FHLAOEJC_03306 or FHLAOEJC_01663 or FHLAOEJC_02213 | -
L cystine transport via diffusion extracellular to periplasm | L-cystine [extracellular space] <=> L-cystine [periplasm] | several | - | FHLAOEJC_03306 or FHLAOEJC_04033 or FHLAOEJC_02213 or FHLAOEJC_01663 | -
Quinate transport via diffusion (extracellular to periplasm) | (-)-quinic acid [extracellular space] <=> (-)-quinic acid [periplasm] | several | - | FHLAOEJC_01663 or FHLAOEJC_02213 or FHLAOEJC_04033 or FHLAOEJC_03306 | -

Subsystem: Transport, Outer Membrane Porin